Methane metabolism in Nocardia farcinica (strain IFM 10152)
Subsystem of Path2Models BMID000000141699, a genome-scale metabolic model of Nocardia farcinica (strain IFM 10152). It holds 26 reactions and 39 genes.
The model assigns no subsystems; reactions are grouped by the KEGG pathway of their KEGG reaction, so a group may be only a fragment of its pathway. Arrows are two-way because the pipeline did not curate directions.

1. D-fructose-1,6-bisphosphate D-glyceraldehyde-3-phosphate-lyase (glycerone-phosphate-forming) (MNXR2184_i), EC 4.1.2.13
   D-fructofuranose 1,6-bisphosphate(4-) ⇌ D-glyceraldehyde 3-phosphate + glycerone phosphate  (intracellular)
   Genes: fbaA [nfa53820]

2. ATP:D-fructose-6-phosphate 1-phosphotransferase (MNXR39694_i), EC 2.7.1.11
   H(+) + D-fructofuranose 1,6-bisphosphate(4-) + ADP ⇌ ATP + beta-D-fructofuranose 6-phosphate(2-)  (intracellular)
   Genes: NFA_RS21065 [nfa42410] or glpX [nfa48000]

3. D-Fructose-1,6-bisphosphate 1-phosphohydrolase (MNXR39683_i), EC 3.1.3.11
   H2O + D-fructofuranose 1,6-bisphosphate(4-) ⇌ beta-D-fructofuranose 6-phosphate(2-) + phosphate  (intracellular)
   Genes: glpX [nfa48000] or NFA_RS21065 [nfa42410]

4. (S)-malate:NAD+ oxidoreductase (MNXR3464_i), EC 1.1.1.299, 1.1.1.37, 1.1.1.38
   H(+) + NADH(2-) + oxaloacetate ⇌ NAD(+) + (S)-malate  (intracellular)
   Genes: NFA_RS18275 [nfa36620]

5. 3-Phospho-D-glycerate:NAD+ 2-oxidoreductase (MNXR4184_i), EC 1.1.1.95
   H(+) + NADH(2-) + 3-phospho-hydroxypyruvate ⇌ 3-phospho-D-glycerate + NAD(+)  (intracellular)
   Genes: serA [nfa42210]

6. 2-Phospho-D-glycerate 2,3-phosphomutase (MNXR4195_i), EC 5.4.2.1, 5.4.2.4
   3-phospho-D-glycerate ⇌ 2-phospho-D-glycerate  (intracellular)
   Genes: NFA_RS00505 [nfa1000] or NFA_RS00675 [nfa1340] or NFA_RS06990 [nfa13780] or NFA_RS22690 [nfa45750] or NFA_RS25735 [nfa51890]

7. 2-phospho-D-glycerate hydro-lyase (phosphoenolpyruvate-forming) (MNXR1898_i), EC 4.2.1.11
   H2O + phosphoenolpyruvate ⇌ 2-phospho-D-glycerate  (intracellular)
   Genes: eno [nfa48590]

8. S-(hydroxymethyl)glutathione dehydrogenase (MNXR2062_i), EC 1.-.-.-, 1.1.1.284
   H(+) + NADH(2-) + S-formylglutathionate(1-) ⇌ S-(hydroxymethyl)glutathione(1-) + NAD(+)  (intracellular)
   Genes: NFA_RS06465 [nfa12770] or NFA_RS08095 [nfa16040] or NFA_RS10545 [nfa20970]

9. methanol:NAD+ oxidoreductase (MNXR640_i), EC 1.1.1.244
   H(+) + NADH(2-) + formaldehyde ⇌ methanol + NAD(+)  (intracellular)
   Genes: NFA_RS13540 [nfa27070] or katG [nfa29500] or NFA_RS27505 [nfa55390]

10. Methanol:oxygen oxidereductase (MNXR10335_i), EC 1.1.3.13
   hydrogen peroxide + formaldehyde ⇌ methanol + dioxygen  (intracellular)
   Genes: NFA_RS13540 [nfa27070] or katG [nfa29500] or NFA_RS27505 [nfa55390]

11. methanol:ferricytochrome-c oxidoreductase (MNXR14745_i), EC 1.1.2.7
   2 H(+) + 2 ferrocytochrome c + formaldehyde ⇌ methanol + 2 ferricytochrome c  (intracellular)
   Genes: NFA_RS13540 [nfa27070] or katG [nfa29500] or NFA_RS27505 [nfa55390]

12. 3-Phosphoserine:2-oxoglutarate aminotransferase (MNXR32268_i), EC 2.6.1.52
   2-oxoglutarate + O-phospho-L-serine ⇌ 3-phospho-hydroxypyruvate + L-glutamate  (intracellular)
   Genes: serC [nfa6550]

13. L-glutamate:coenzyme F420-0 ligase (GDP-forming) (MNXR55556_i), EC 6.3.2.31
   H(+) + F420-0(2-) + GTP + L-glutamate ⇌ H(+) + coenzyme F420-1(3-) + GDP(2-) + phosphate  (intracellular)
   Genes: NFA_RS22910 [nfa46200]

14. L-glutamate:coenzyme F420-1 ligase (GDP-forming) (MNXR55557_i), EC 6.3.2.34
   H(+) + coenzyme F420-1(3-) + GTP + L-glutamate ⇌ H(+) + GDP(2-) + coenzyme gamma-F420-2(4-) + phosphate  (intracellular)
   Genes: NFA_RS22910 [nfa46200]

15. O-phospho-L-serine phosphohydrolase (MNXR4486_i), EC 3.1.3.2, 3.1.3.26, 3.1.3.3, 3.1.3.8
   H2O + O-phospho-L-serine ⇌ L-serine + phosphate  (intracellular)
   Genes: serB [nfa42930]

16. 5,10-Methylenetetrahydrofolate:glycine hydroxymethyltransferase (MNXR2619_i), EC 2.1.2.1
   (6R)-5,10-methylenetetrahydrofolate + H2O + glycine ⇌ L-serine + (6S)-5,6,7,8-tetrahydrofolate  (intracellular)
   Genes: glyA [nfa48130] or gcvT [nfa16960]

17. 5,10-methylenetetrahydromethanopterin:glycine hydroxymethyltransferase (MNXR18595_i), EC 2.1.2.-, 2.1.2.1
   H2O + glycine + 5,10-methylenetetrahydromethanopterin(3-) ⇌ L-serine + 5,6,7,8-tetrahydromethanopterin(3-)  (intracellular)
   Genes: glyA [nfa48130]

18. L-Serine:glyoxylate aminotransferase (MNXR5465_i), EC 2.6.1.45
   L-serine + glyoxylate ⇌ glycine + 3-hydroxypyruvate  (intracellular)
   Genes: glyA [nfa48130]

19. acetyl-CoA:phosphate acetyltransferase (MNXR4502_i), EC 2.3.1.8
   CoA + acetyl phosphate(2-) ⇌ acetyl-CoA(4-) + phosphate  (intracellular)
   Genes: pta [nfa53460]

20. Acetate:CoA ligase (AMP-forming) (MNXR453_i), EC 6.2.1.1
   diphosphate(3-) + AMP + acetyl-CoA(4-) ⇌ CoA + acetate + ATP  (intracellular)
   Genes: acs [nfa17920] or NFA_RS12050 [nfa24050] or acs [nfa3550] or NFA_RS20620 [nfa41510]

21. ATP:acetate phosphotransferase (MNXR390_i), EC 2.7.2.1, 2.7.2.15
   acetyl phosphate(2-) + ADP ⇌ acetate + ATP  (intracellular)
   Genes: NFA_RS26530 [nfa53450]

22. pyruvate:ferredoxin 2-oxidoreductase (CoA-acetylating) (MNXR56605_i), EC 1.2.7.-, 1.2.7.1
   H(+) + CO(2) + reduced ferredoxin + acetyl-CoA(4-) ⇌ CoA + oxidized ferredoxin + pyruvate  (intracellular)
   Genes: pdhA [nfa10210] or NFA_RS05175 [nfa10220] or NFA_RS05180 [nfa10230] or aceE [nfa16130] or NFA_RS24880 [nfa50180] or lpdA [nfa52650] or NFA_RS04900 [nfa9670]

23. ATP:pyruvate,water phosphotransferase (MNXR4414_i), EC 2.7.9.2
   H2O + pyruvate + ATP ⇌ 2 H(+) + AMP + phosphoenolpyruvate + phosphate  (intracellular)
   Genes: pyk [nfa18650]

24. phosphate:oxaloacetate carboxy-lyase (adding phosphate;phosphoenolpyruvate-forming) (MNXR4381_i), EC 4.1.1.31
   H(+) + oxaloacetate + phosphate ⇌ CO(2) + H2O + phosphoenolpyruvate  (intracellular)
   Genes: ppc [nfa19280] or NFA_RS27200 [nfa54790]

25. (2S)-lactyl-2-diphospho-5'-guanosine:7,8-didemethyl-8-hydroxy-5-deazariboflavin lactylphosphotransferase (MNXR3262_i), EC 2.7.8.28
   H(+) + GMP(3-) + F420-0(2-) ⇌ 7,8-didemethyl-8-hydroxy-5-deazariboflavin + L-lactyl-2-diphospho-5'-guanosine  (intracellular)
   Genes: cofD [nfa46210]

26. GTP:2-phospho-L-lactate guanylyltransferase (MNXR3325_i), EC 2.7.7.68
   H(+) + (2S)-2-phospholactate + GTP ⇌ diphosphate(3-) + L-lactyl-2-diphospho-5'-guanosine  (intracellular)
   Genes: cofC [nfa42070]